AGORA 1.03 Aneurinibacillus aneurinilyticus ATCC 12856: genome-scale metabolic model of Aneurinibacillus aneurinilyticus ATCC 12856
AGORA reconstructs the metabolism of human gut microbes semi-automatically (Magnusdottir et al. 2017, PMID 27893703).

The model has 1510 reactions, 1292 metabolites and 1073 genes. Metabolites by compartment: cytosol 1132, extracellular space 160.

Subsystems (reactions, genes):
- Transport, extracellular: 191, 155
- Glycerophospholipid metabolism: 180, 27
- Exchange/demand reaction: 171, 120
- Fatty acid synthesis: 129, 62
- Cell wall biosynthesis: 63, 30
- Nucleotide interconversion: 51, 32
- Valine, leucine, and isoleucine metabolism: 44, 43
- Arginine and proline metabolism: 36, 58
- Vitamin B12 metabolism: 33, 23
- Methionine and cysteine metabolism: 31, 30
- Glycolysis/gluconeogenesis: 27, 47
- Citric acid cycle: 25, 23
- Folate metabolism: 25, 18
- Glycine, serine, alanine, and threonine metabolism: 24, 39
- Pentose phosphate pathway: 22, 21
- Pyrimidine catabolism: 21, 18
- Pyruvate metabolism: 18, 29
- Peptide metabolism: 18, 7
- Ubiquinone and other terpenoid-quinone biosynthesis: 17, 9
- Glyoxylate and dicarboxylate metabolism: 17, 32
- NAD metabolism: 17, 16
- Histidine metabolism: 16, 35
- Propanoate metabolism: 15, 40
- Tyrosine metabolism: 14, 30
- Phenylalanine metabolism: 14, 16
- Terpenoid backbone biosynthesis: 14, 10
- Aminosugar metabolism: 13, 17
- CoA synthesis: 12, 13
- Purine catabolism: 11, 11
- Butanoate metabolism: 11, 29
- Tryptophan metabolism: 11, 18
- Lysine metabolism: 11, 16
- Purine synthesis: 11, 14
- Alanine and aspartate metabolism: 11, 30
- Vitamin B2 metabolism: 11, 10
- Pyrimidine synthesis: 11, 17
- Reactions with no subsystem: 11, 37
- Glutamate metabolism: 10, 14
- Fatty acid oxidation: 9, 16
- Urea cycle: 9, 14
- Heme synthesis: 9, 12
- Thiamine metabolism: 9, 16
- Fructose and mannose metabolism: 8, 9
- Vitamin B6 metabolism: 7, 7
- Biotin metabolism: 7, 15
- Starch and sucrose metabolism: 6, 6
- Unassigned: 6, 14
- beta-Alanine metabolism: 5, 14
- Pentose and glucuronate interconversions: 5, 8
- Nucleotide salvage pathway: 4, 4
- Oxidative phosphorylation: 4, 10
- Galactose metabolism: 4, 3
- Tetrahydrobiopterin metabolism: 4, 6
- Cholesterol metabolism: 4, 4
- Aminobenzoate degradation: 3, 5
- Glutathione metabolism: 3, 8
- Benzoate degradation: 3, 4
- Nitrogen metabolism: 3, 2
- Inositol phosphate metabolism: 3, 1
- Sulfur metabolism: 3, 14
- Nucleotide sugar metabolism: 2, 2
- tRNA Charging: 2, 2
- Lipopolysaccharide biosynthesis: 2, 2
- Miscellaneous: 2, 1
- Squalene and cholesterol synthesis: 2, 2
- Naphthalene degradation: 2, 3
- Bile acid synthesis: 2, 4
- ROS detoxification: 2, 8
- Ascorbate and aldarate metabolism: 1, 1
- Taurine and hypotaurine metabolism: 1, 2
- Methane metabolism: 1, 1
- Vitamin A metabolism: 1, 3
- Lipoate metabolism: 1, 3
- Biosynthesis of siderophore group nonribosomal peptides: 1, 1
- Selenoamino acid metabolism: 1, 1
- Steroid metabolism: 1, 1
- CoA catabolism: 1, 1

Biomass reaction biomass162: 0.0079397 10-Formyltetrahydrofolate + 0.0079397 2-Demethylmenaquinone 8 + 0.0079397 5-Methyltetrahydrofolate + 0.0079397 acyl carrier protein + 0.0018061 Peptidoglycan polymer (n subunits) + 0.0079397 Adenosylcobalamin + 0.0018061 Anteisoheptadecanoyllipoteichoic acid (n=24), linked, unsubstituted + 0.0018061 Anteisoheptadecanoyllipoteichoic acid (n=24), linked, N-acetyl-D-glucosamine + 0.0018061 Anteisoheptadecanoyllipoteichoic acid (n=24), linked, D-alanine substituted + 0.0018061 Anteisoheptadecanoyllipoteichoic acid (n=24), linked, glucose substituted + 0.26756 L-alanine + 0.0079397 S-Adenosyl-L-methionine + 0.1934 L-argininium(1+) + 0.14833 L-asparagine + 0.14833 L-aspartate(1-) + 41.2914 ATP + 0.0079397 calcium(2+) + 0.0079397 Chloride + 0.0085871 cardiolipin (tetraoctadecanoyl, n-C18:0) + 0.0085871 cardiolipin (14-methyl-hexadecanoyl, anteiso-C17) + 0.0085871 cardiolipin (15-methyl-hexadecanoyl, iso-C17) + 0.0079397 Coenzyme A + 0.0079397 Co2+ + 0.026124 CTP + 0.0079397 Cu2+ + 0.056954 L-cysteine + 0.015253 dATP + 0.011622 dCTP + 0.011622 dGTP + DNA replication + 0.015253 dTTP + 0.0079397 Flavin adenine dinucleotide oxidized + 0.0079397 Fe2+ + 0.0079397 Fe3+ + 0.26101 L-glutamine + 0.26101 L-glutamate(1-) + 0.40933 Glycine + 0.0018061 glycerol teichoic acid (n=45), linked, unsubstituted + 0.0018061 glycerol teichoic acid (n=45), linked, D-ala substituted + 0.0018061 glycerol teichoic acid (n=45), linked, glucose substituted + 0.0079397 Reduced glutathione + 0.042403 GTP + 41.257 proton + 0.081948 L-histidine + 0.0018061 Isoheptadecanoyllipoteichoic acid (n=24), linked, unsubstituted + 0.0018061 Isoheptadecanoyllipoteichoic acid (n=24), linked, N-acetyl-D-glucosamine + 0.0018061 Isoheptadecanoyllipoteichoic acid (n=24), linked, D-alanine substituted + 0.0018061 Isoheptadecanoyllipoteichoic acid (n=24), linked, glucose substituted + 0.27043 L-isoleucine + 0.0079397 potassium + 0.34746 L-leucine + 0.3237 L-lysinium(1+) + 0.1135 L-methionine + 0.0079397 magnesium + 0.0079397 Mn2+ + 0.0079397 Menaquinone 8 + 0.0079397 Nicotinamide adenine dinucleotide + 0.0079397 Nicotinamide adenine dinucleotide phosphate + 0.0085871 phosphatidylethanolamine (dioctadecanoyl, n-C18:0) + 0.0085871 Phosphatidylethanolamine (14-methyl-hexadecanoyl, anteiso-C17) + 0.0085871 Phosphatidylethanolamine (15-methyl-hexadecanoyl, iso-C17) + 0.0085871 Phosphatidylglycerol (dioctadecanoyl, n-C18:0) + 0.0085871 Phosphatidylglycerol (14-methyl-hexadecanoyl, anteiso-C17) + 0.0085871 Phosphatidylglycerol (15-methyl-hexadecanoyl, iso-C17) + 0.17619 L-phenylalanine + 0.0079397 Protoheme + 0.16103 L-proline + Protein biosynthesis + 0.0079397 Putrescine + 0.0079397 Pyridoxal 5-phosphate + 0.0079397 Ubiquinone-8 + 0.0079397 Riboflavin + RNA transcription + 0.21675 L-serine + 0.0079397 Siroheme + 0.0079397 sulfate + 0.0079397 Spermidine + 0.0018061 Stearoyllipoteichoic acid (n=24), linked, unsubstituted + 0.0018061 Stearoyllipoteichoic acid (n=24), linked, N-acetyl-D-glucosamine + 0.0018061 Stearoyllipoteichoic acid (n=24), linked, D-alanine substituted + 0.0018061 Stearoyllipoteichoic acid (n=24), linked, glucose substituted + 0.0018061 minor teichoic acid (acetylgalactosamine glucose phosphate, n=30) + 0.0079397 5,6,7,8-Tetrahydrofolate + 0.0079397 Thiamine diphosphate + 0.18684 L-threonine + 0.054496 L-tryptophan + 0.11104 L-tyrosine + 0.0018061 Undecaprenyl diphosphate + 0.028225 UTP + 0.30772 L-valine + 0.0079397 Zinc => 0.0072242 Peptidoglycan polymer (n-1 subunits) + 41.257 ADP + 0.0079397 apoprotein + Produced biomass + 0.0079397 Cobinamide + 0.0079397 5,6-Dimethylbenzimidazole + 45.354 Water + 41.2491 hydrogenphosphate + 0.1849 Diphosphate